Riboflavin metabolism in an organism or community that the file does not name
Subsystem of ModelinRefCondition_mgdg184_6_9_12_15_c (bgoli/cbmpy-dev), a genome-scale metabolic model of an organism or community that the file does not name. It holds 3 reactions.
The model file names no subsystems; reactions are grouped by the subsystem or pathway that their identifiers have in BiGG, VMH, KEGG or MetaCyc, so a group may be only a fragment of its pathway.

1. acid phosphatase (FMN), EC 3.1.3.102, 3.1.3.2
   H2O + FMN -> Phosphate + Riboflavin  (cytosol)

2. GTP cyclohydrolase II
   3 H2O + GTP -> 2 H+ + Diphosphate + Formate + 2,5-Diamino-6-hydroxy-4-(5'-phosphoribosylamino)-pyrimidine  (cytosol)

3. diaminohydroxyphosphoribosylaminopyrimidine deaminase
   H+ + H2O + 2,5-Diamino-6-hydroxy-4-(5'-phosphoribosylamino)-pyrimidine -> Ammonium + 5-Amino-6-(5'-phosphoribosylamino)uracil  (cytosol)